Lipopolysaccharide biosynthesis in Escherichia coli 2785200
Subsystem of AGORA2 Escherichia coli 2785200, a genome-scale metabolic model of Escherichia coli 2785200, version 2.01. It holds 30 reactions and 31 genes.

1. 3-deoxy-D-manno-octulosonic-acid 8-phosphate synthease, reversible, EC 2.5.1.55
   D-Arabinose 5-phosphate + H2O + Phosphoenolpyruvate ⇌ 3-Deoxy-D-manno-octulosonate 8-phosphate + phosphate  (cytosol)
   Genes: EC2785200_RS08780

2. 3-deoxy-manno-octulosonate-8-phosphatase, EC 3.1.3.45
   H2O + 3-Deoxy-D-manno-octulosonate 8-phosphate → 3-Deoxy-D-manno-2-octulosonate + phosphate  (cytosol)
   Genes: EC2785200_RS18950

3. 3-deoxy-manno-octulosonate cytidylyltransferase, EC 2.7.7.38
   CTP + 3-Deoxy-D-manno-2-octulosonate → CMP-3-deoxy-D-manno-octulosonate + Diphosphate  (cytosol)
   Genes: (EC2785200_RS07010 or WP_001723319.1) or (WP_032242071.1 or EC2785200_RS10005 or EC2785200_RS02845)

4. 3-deoxy-D-manno-octulosonic acid transferase, EC 2.4.99.13
   CMP-3-deoxy-D-manno-octulosonate + KDO-lipid IV(A) ⇌ CMP + H+ + KDO(2)-lipid IV(A)  (cytosol)

5. Endotoxin Synthesis (lauroyl transferase), EC 2.3.1.-
   Dodecanoyl-ACP (n-C12:0ACP) + KDO(2)-lipid IV(A) → acyl carrier protein + KDO(2)-lipid IV(A) with laurate  (cytosol)
   Genes: EC2785200_RS12295 or EC2785200_RS24980 or EC2785200_RS08060 or EC2785200_RS14865

6. Endotoxin Synthesis (myristoyl transferase), EC 2.3.1.-
   KDO(2)-lipid IV(A) with laurate + Myristoyl-ACP (n-C14:0ACP) → acyl carrier protein + KDO(2)-lipid (A)  (cytosol)
   Genes: WP_001724268.1

7. heptosyltransferase I (LPS core synthesis), EC 2.4.1.-
   ADP-L-glycero-D-manno-heptose + KDO(2)-lipid (A) → ADP + H+ + heptosyl-kdo2-lipidA  (cytosol)
   Genes: EC2785200_RS21535

8. heptosyltransferase II (LPS core synthesis), EC 2.4.1.-
   ADP-L-glycero-D-manno-heptose + heptosyl-kdo2-lipidA → ADP + H+ + heptosyl-heptosyl-kdo2-lipidA  (cytosol)
   Genes: EC2785200_RS21530

9. LPS heptose kinase I (LPS core synthesis), EC 2.7.1.166
   ATP + heptosyl-heptosyl-kdo2-lipidA → ADP + H+ + phospho-heptosyl-heptosyl-kdo2-lipidA  (cytosol)
   Genes: EC2785200_RS21565

10. heptosyltransferase III (LPS core synthesis), EC 2.4.1.-
   ADP-L-glycero-D-manno-heptose + phospho-heptosyl-heptosyl-kdo2-lipidA → ADP + H+ + heptosyl-phospho-heptosyl-heptosyl-kdo2-lipidA  (cytosol)
   Genes: EC2785200_RS21575

11. LPS heptose kinase II (LPS core synthesis), EC 2.7.1.167
   ATP + heptosyl-phospho-heptosyl-heptosyl-kdo2-lipidA → ADP + H+ + phospho-heptosyl-phospho-heptosyl-heptosyl-kdo2-lipidA  (cytosol)
   Genes: EC2785200_RS21555

12. 3-deoxy-D-manno-octulosonic acid transferase III (LPS core biosynthesis), EC 2.4.99.12
   CMP-3-deoxy-D-manno-octulosonate + phospho-heptosyl-phospho-heptosyl-heptosyl-kdo2-lipidA → CMP + H+ + kdo-phospho-heptosyl-phospho-heptosyl-heptosyl-kdo2-lipidA  (cytosol)

13. rhamnosyltransferase I (LPS core biosynthesis), EC 2.4.1.-
   dTDP-L-rhamnose + kdo-phospho-heptosyl-phospho-heptosyl-heptosyl-kdo2-lipidA → dTDP + H+ + inner core oligosaccharide lipid A (E coli)  (cytosol)

14. glucosyltransferase I (LPS core synthesis), EC 2.4.1.-
   inner core oligosaccharide lipid A (E coli) + UDPglucose → glucosyl-inner core oligosaccharide lipid A + H+ + UDP  (cytosol)
   Genes: EC2785200_RS21570

15. galactosyltransferase I (LPS core synthesis), EC 2.4.1.-
   glucosyl-inner core oligosaccharide lipid A + UDPglucose → galactosyl-glucosyl-inner core oligosaccharide lipid A + H+ + UDP  (cytosol)

16. glucosyltransferase II (LPS core synthesis), EC 2.4.1.-
   galactosyl-glucosyl-inner core oligosaccharide lipid A + UDPglucose → glucosyl-galactosyl-glucosyl-inner core oligosaccharide lipid A + H+ + UDP  (cytosol)
   Genes: EC2785200_RS21560

17. glucosyltransferase III (LPS core synthesis), EC 2.4.1.-
   glucosyl-galactosyl-glucosyl-inner core oligosaccharide lipid A + UDPglucose → glucosyl-glucosyl-galactosyl-glucosyl-inner core oligosaccharide lipid A + H+ + UDP  (cytosol)

18. heptosyltransferase IV (LPS core synthesis), EC 2.4.1.56
   ADP-L-glycero-D-manno-heptose + glucosyl-glucosyl-galactosyl-glucosyl-inner core oligosaccharide lipid A → ADP + core oligosaccharide lipid A + H+  (cytosol)
   Genes: EC2785200_RS21545

19. 3-deoxy-D-manno-octulosonic acid transferase, EC 2.4.99.12
   CMP-3-deoxy-D-manno-octulosonate + 2,3,23-Tetrakis(beta-hydroxymyristoyl)-D-glucosaminyl-1,6-beta-D-glucosamine 1,4-bisphosphate → CMP + H+ + KDO-lipid IV(A)  (cytosol)

20. sedoheptulose 7-phosphate isomerase (reversible), EC 5.3.1.-
   Sedoheptulose 7-phosphate ⇌ D-Glycero-D-manno-heptose 7-phosphate  (cytosol)

21. D-glycero-D-manno-heptose 7-phosphate kinase, EC 2.7.1.167, 2.7.7.70
   ATP + D-Glycero-D-manno-heptose 7-phosphate → ADP + D-Glycero-D-manno-heptose 1,7-bisphosphate + H+  (cytosol)

22. D-glycero-D-manno-heptose 1,7-bisphosphate phosphatase, EC 3.1.3.82, 3.1.3.83
   D-Glycero-D-manno-heptose 1,7-bisphosphate + H2O → D-Glycero-D-manno-heptose 1-phosphate + phosphate  (cytosol)
   Genes: EC2785200_RS02975

23. D-glycero-D-manno-hepose 1-phosphate adenyltransferase, EC 2.7.1.167, 2.7.7.70
   ATP + D-Glycero-D-manno-heptose 1-phosphate + H+ → ADP-D-glycero-D-manno-heptose + Diphosphate  (cytosol)

24. ADP-D-glycero-D-manno-heptose epimerase, EC 5.1.3.20
   ADP-D-glycero-D-manno-heptose → ADP-L-glycero-D-manno-heptose  (cytosol)
   Genes: EC2785200_RS21525

25. dTDP-4-dehydrorhamnose reductase, reversible, EC 1.1.1.133
   dTDP-4-dehydro-6-deoxy-L-mannose(2-) + H+ + NADPH ⇌ dTDP-L-rhamnose + NADP+  (cytosol)
   Genes: EC2785200_RS13175 or EC2785200_RS13175

26. UDP-3-O-acetylglucosamine deacetylase, EC 3.5.1.108
   H2O + UDP-3-O-(3-hydroxytetradecanoyl)-N-acetylglucosamine → Acetate + UDP-3-O-(3-hydroxytetradecanoyl)-D-glucosamine  (cytosol)
   Genes: WP_000595482.1 or EC2785200_RS02450

27. UDP-3-O-(3-hydroxymyristoyl)glucosamine acyltransferase, EC 2.3.1.191
   (R)-3-Hydroxytetradecanoyl-[acyl-carrier protein] + UDP-3-O-(3-hydroxytetradecanoyl)-D-glucosamine → acyl carrier protein + H+ + UDP-2,3-bis(3-hydroxytetradecanoyl)glucosamine  (cytosol)
   Genes: EC2785200_RS02865

28. Lipid A disaccaride synthase, EC 2.4.1.182
   2,3-Bis(3-hydroxytetradecanoyl)-beta-D-glucosaminyl 1-phosphate + UDP-2,3-bis(3-hydroxytetradecanoyl)glucosamine → H+ + Lipid A Disaccharide + UDP  (cytosol)
   Genes: EC2785200_RS02880 or WP_001723101.1

29. Tetraacyldisaccharide 4kinase, EC 2.7.1.130
   ATP + Lipid A Disaccharide → ADP + H+ + 2,3,23-Tetrakis(beta-hydroxymyristoyl)-D-glucosaminyl-1,6-beta-D-glucosamine 1,4-bisphosphate  (cytosol)
   Genes: WP_000570539.1 or EC2785200_RS06995

30. UDP-sugar hydrolase, EC 3.6.1.45
   H2O + UDP-2,3-bis(3-hydroxytetradecanoyl)glucosamine → 2 H+ + 2,3-Bis(3-hydroxytetradecanoyl)-beta-D-glucosaminyl 1-phosphate + UMP  (cytosol)
   Genes: EC2785200_RS04615

Genes: EC2785200_RS21525, EC2785200_RS12295, EC2785200_RS24980, EC2785200_RS08060, EC2785200_RS14865, WP_001724268.1, EC2785200_RS21570, EC2785200_RS21560, EC2785200_RS02975, EC2785200_RS21565, EC2785200_RS21555, EC2785200_RS21535, EC2785200_RS21530, EC2785200_RS21575, EC2785200_RS21545, EC2785200_RS07010, WP_001723319.1, WP_032242071.1, EC2785200_RS10005, EC2785200_RS02845, EC2785200_RS18950, EC2785200_RS08780, EC2785200_RS02880, WP_001723101.1, EC2785200_RS13175, WP_000570539.1, EC2785200_RS06995, EC2785200_RS02865, WP_000595482.1, EC2785200_RS02450, EC2785200_RS04615